One carbon pool by folate in Alicycliphilus denitrificans (strain DSM 14773 / CIP 107495 / K601)
Subsystem of Path2Models BMID000000141259, a genome-scale metabolic model of Alicycliphilus denitrificans (strain DSM 14773 / CIP 107495 / K601). It holds 25 reactions and 23 genes.
The model assigns no subsystems; reactions are grouped by the KEGG pathway of their KEGG reaction, so a group may be only a fragment of its pathway. Arrows are two-way because the pipeline did not curate directions.

1. 5,10-Methylenetetrahydrofolate:dUMP C-methyltransferase, EC 2.1.1.45
   (6R)-5,10-methylenetetrahydrofolate + dUMP ⇌ dTMP + dihydrofolate(2-)  (intracellular)
   Genes: Alide2_1447 or MetaCyc_GHU6_1464_MONOMER

2. 5,6,7,8-tetrahydrofolate:NAD+ oxidoreductase, EC 1.5.1.3
   H(+) + NADH(2-) + dihydrofolate(2-) ⇌ (6S)-5,6,7,8-tetrahydrofolate + NAD(+)  (intracellular)
   Genes: Alide2_1446

3. dihydrofolate:NAD+ oxidoreductase, EC 1.5.1.3
   H(+) + NADH(2-) + folate ⇌ dihydrofolate(2-) + NAD(+)  (intracellular)
   Genes: Alide2_1446

4. 5,6,7,8-tetrahydrofolate:NADP+ oxidoreductase, EC 1.5.1.3
   H(+) + dihydrofolate(2-) + NADPH ⇌ NADP(+) + (6S)-5,6,7,8-tetrahydrofolate  (intracellular)
   Genes: Alide2_1446 or MetaCyc_GHU6_1463_MONOMER

5. dihydrofolate:NADP+ oxidoreductase, EC 1.5.1.3
   H(+) + NADPH + folate ⇌ dihydrofolate(2-) + NADP(+)  (intracellular)
   Genes: Alide2_1446

6. 5-methyltetrahydrofolate:NADP+ oxidoreductase, EC 1.5.1.20, 1.7.99.5
   H(+) + (6R)-5,10-methylenetetrahydrofolate + NADPH ⇌ 5-methyltetrahydrofolate(2-) + NADP(+)  (intracellular)
   Genes: Alide2_0659

7. 5-Methyltetrahydrofolate:L-homocysteine S-methyltransferase, EC 2.1.1.13, 2.1.1.14
   L-methionine zwitterion + (6S)-5,6,7,8-tetrahydrofolate ⇌ homocysteine zwitterion + 5-methyltetrahydrofolate(2-)  (intracellular)
   Genes: Alide2_0108 or Alide2_0193 or Alide2_2094 or MetaCyc_GHU6_108_MONOMER or MetaCyc_GHU6_193_MONOMER

8. 5-methyltetrahydrofolate:NAD+ oxidoreductase, EC 1.5.1.20
   H(+) + NADH(2-) + (6R)-5,10-methylenetetrahydrofolate ⇌ 5-methyltetrahydrofolate(2-) + NAD(+)  (intracellular)
   Genes: Alide2_0659 or MetaCyc_GHU6_664_MONOMER

9. 5-methyltetrahydrofolate:ferredoxin oxidoreductase, EC 1.5.7.1
   2 H(+) + 2 reduced ferredoxin + (6R)-5,10-methylenetetrahydrofolate ⇌ 2 oxidized ferredoxin + 5-methyltetrahydrofolate(2-)  (intracellular)
   Genes: Alide2_0659

10. Trimethylsulfonium:tetrahydrofolate N-methyltransferase, EC 2.1.1.19
   H(+) + 5-methyltetrahydrofolate(2-) + dimethyl sulfide ⇌ trimethylsulfonium + (6S)-5,6,7,8-tetrahydrofolate  (intracellular)

11. 10-Formyltetrahydrofolate:5'-phosphoribosylglycinamide formyltransferase, EC 2.1.2.2
   H(+) + N(2)-formyl-N(1)-(5-phospho-D-ribosyl)glycinamide(2-) + (6S)-5,6,7,8-tetrahydrofolate ⇌ 10-formyltetrahydrofolate(2-) + N(1)-(5-phospho-D-ribosyl)glycinamide(1-)  (intracellular)
   Genes: Alide2_3715 or Alide2_3880 or MetaCyc_GHU6_3762_MONOMER

12. 10-Formyltetrahydrofolate:5'-phosphoribosyl-5-amino-4-imidazolecarboxamide formyltransferase, EC 2.1.2.3
   10-formyltetrahydrofolate(2-) + 5-amino-1-(5-phospho-D-ribosyl)imidazole-4-carboxamide(2-) ⇌ 5-formamido-1-(5-phospho-D-ribosyl)imidazole-4-carboxamide(2-) + (6S)-5,6,7,8-tetrahydrofolate  (intracellular)
   Genes: Alide2_3880 or Alide2_3715 or MetaCyc_GHU6_3928_MONOMER

13. 5,10-Methylenetetrahydrofolate:glycine hydroxymethyltransferase, EC 2.1.2.1
   (6R)-5,10-methylenetetrahydrofolate + H2O + glycine ⇌ L-serine + (6S)-5,6,7,8-tetrahydrofolate  (intracellular)
   Genes: Alide2_2128 or Alide2_2541 or MetaCyc_GHU6_2153_MONOMER

14. S-aminomethyldihydrolipoylprotein:(6S)-tetrahydrofolate aminomethyltransferase (ammonia-forming), EC 2.1.2.10
   NH4(+) + dihydrolipoylprotein + (6R)-5,10-methylenetetrahydrofolate ⇌ (6S)-5,6,7,8-tetrahydrofolate + S(8)-aminomethyldihydrolipoylprotein  (intracellular)
   Genes: Alide2_2541 or Alide2_2128

15. 10-Formyltetrahydrofolate amidohydrolase, EC 3.5.1.10
   H2O + 10-formyltetrahydrofolate(2-) ⇌ H(+) + formate + (6S)-5,6,7,8-tetrahydrofolate  (intracellular)
   Genes: Alide2_0457 or MetaCyc_GHU6_462_MONOMER

16. Formate:tetrahydrofolate ligase (ADP-forming), EC 3.5.4.9, 6.3.4.3
   ATP + formate + (6S)-5,6,7,8-tetrahydrofolate ⇌ 10-formyltetrahydrofolate(2-) + ADP + phosphate  (intracellular)
   Genes: Alide2_3715 or Alide2_3880 or MetaCyc_GHU6_2443_MONOMER

17. 5,10-Methenyltetrahydrofolate 5-hydrolase (decyclizing), EC 3.5.4.9, 6.3.4.3
   H2O + (6R)-5,10-methenyltetrahydrofolate ⇌ H(+) + 10-formyltetrahydrofolate(2-)  (intracellular)
   Genes: Alide2_2412 or MetaCyc_GHU6_2443_MONOMER

18. 10-Formyltetrahydrofolate:L-methionyl-tRNA N-formyltransferase, EC 2.1.2.9
   (6S)-5,6,7,8-tetrahydrofolate + N-formylmethionyl-tRNA(fMet) ⇌ 10-formyltetrahydrofolate(2-) + Met-tRNA(Met)  (intracellular)
   Genes: Alide2_4612

19. R04326, EC 2.1.2.2
   H2O + N(1)-(5-phospho-D-ribosyl)glycinamide(1-) + (6R)-5,10-methenyltetrahydrofolate ⇌ 2 H(+) + N(2)-formyl-N(1)-(5-phospho-D-ribosyl)glycinamide(2-) + (6S)-5,6,7,8-tetrahydrofolate  (intracellular)
   Genes: Alide2_3715

20. 5,6,7,8-tetrahydrofolate:NAD+ oxidoreductase, EC 1.5.1.3
   2 H(+) + 2 NADH(2-) + folate ⇌ (6S)-5,6,7,8-tetrahydrofolate + 2 NAD(+)  (intracellular)
   Genes: Alide2_1446

21. 5,10-methylenetetrahydrofolate:NAD+ oxidoreductase, EC 1.5.1.15, 1.5.1.5
   (6R)-5,10-methylenetetrahydrofolate + NAD(+) ⇌ NADH(2-) + (6R)-5,10-methenyltetrahydrofolate  (intracellular)
   Genes: Alide2_2412 or MetaCyc_GHU6_2443_MONOMER

22. 5,10-methylenetetrahydrofolate:NADP+ oxidoreductase, EC 1.5.1.5
   (6R)-5,10-methylenetetrahydrofolate + NADP(+) ⇌ (6R)-5,10-methenyltetrahydrofolate + NADPH  (intracellular)
   Genes: Alide2_2412 or MetaCyc_GHU6_2443_MONOMER

23. S-Aminomethyldihydrolipoylprotein:(6S)-tetrahydrofolate aminomethyltransferase (ammonia-forming), EC 2.1.2.10
   H2O + (6R)-5,10-methenyltetrahydrofolate ⇌ H(+) + 5-Formyltetrahydrofolate  (intracellular)
   Genes: Alide2_2541

24. 5,6,7,8-tetrahydrofolate:NADP+ oxidoreductase, EC 1.5.1.3
   2 H(+) + 2 NADPH + folate ⇌ 2 NADP(+) + (6S)-5,6,7,8-tetrahydrofolate  (intracellular)
   Genes: Alide2_1446

25. 5,10-Methylenetetrahydrofolate:D-alanine 2-hydroxymethyltransferase, EC 2.1.2.7
   D-alanine zwitterion + (6R)-5,10-methylenetetrahydrofolate + H2O ⇌ 2-methylserine zwitterion + (6S)-5,6,7,8-tetrahydrofolate  (intracellular)
   Genes: Alide2_2128 or Alide2_2541